# Nitrogen metabolism - Dehalococcoides mccartyi BTF08
KEGG pathway dmc00910
Organism: Dehalococcoides mccartyi BTF08 (Prokaryotes > Bacteria > Chloroflexota > Dehalococcoides)
Projected from a reference pathway through KEGG orthologs, so not all of it need apply to this organism.
Class: Metabolism > Energy metabolism

The biological process of the nitrogen cycle is a complex interplay among different microorganisms catalyzing different reactions, where nitrogen is found in various oxidation states ranging from +5 in nitrate to -3 in ammonia. The core nitrogen cycle involves four reduction pathways and two oxidation pathways. Nitrogen fixation is the process of reducing atmospheric molecular nitrogen to ammonia, a biologically useful reduced form incorporated into amino acids and other vital compounds. The ability of fixing atmospheric nitrogen by the nitrogenase enzyme complex is present in restricted prokaryotes (diazotrophs). The other reduction pathways are assimilatory nitrate reduction and dissimilatory nitrate reduction both for conversion to ammonia, and denitrification. Denitrification is a respiration in which nitrate or nitrite is reduced as a terminal electron acceptor under low oxygen or anoxic conditions, producing gaseous nitrogen compounds (N2, NO and N2O) to the atmosphere. The two oxidation pathways are nitrification and anaerobic ammonium oxidation (anammox). Nitrification is the oxidation of ammonia (NH3) with oxygen into nitrite followed by the oxidation of nitrite into nitrate. The first step is performed by ammonia-oxidizing microorganisms (e.g., Nitrosomonas and Nitrosococcus) and the second step by nitrite-oxidizing microorganisms (e.g., Nitrobacter). Anammox is a biochemical process of oxidizing ammonium (NH4+) into dinitrogen gas (N2) using nitrite as an electron acceptor. It occurs in the anammoxosome, a membrane bound compartment inside the cytoplasm, of anammox bacteria (e.g., Planctomycetes).

Reactions
Ammonia => L-Glutamine. ATP + L-Glutamate + Ammonia <=> ADP + Orthophosphate + L-Glutamine (R00253, EC 6.3.1.2). Catalysed by glutamine synthetase: glnA (btf_1024), btf_1418.
L-Glutamate <=> Ammonia. L-Glutamate + NADP+ + H2O <=> 2-Oxoglutarate + Ammonia + NADPH + H+ (R00248, EC 1.4.1.13). Catalysed by glutamate synthase (NADPH) small chain: btf_36.
L-Glutamine => L-Glutamate. 2 L-Glutamate + NADP+ <=> L-Glutamine + 2-Oxoglutarate + NADPH + H+ (R00114, EC 1.4.1.13). Catalysed by glutamate synthase (NADPH) small chain: btf_36.
